AGORA2 Mycobacterium abscessus 5S 0708: Folate metabolism
Organism: Mycobacterium abscessus 5S 0708
24 reactions and 19 genes.
Reactions are grouped by the subsystem they have in other AGORA2 strains.

1. 4-amino-4-deoxychorismate synthase (ADCS), EC 2.6.1.85
   chorismate + L-glutamine → 4-amino-4-deoxychorismate + L-glutamate  (cytoplasm)
   Genes: 1001730.3.2085_22.peg or 1001730.3.4229_21.peg

2. 4-aminobenzoate synthase (ADCL), EC 4.1.3.38
   4-amino-4-deoxychorismate → 4-Aminobenzoate + H+ + Pyruvate  (cytoplasm)
   Genes: 1001730.3.404.peg

3. dihydropteroate synthase (DHPS), EC 2.5.1.15
   2-Amino-4-hydroxy-6-hydroxymethyl-7,8-dihydropteridine + 4-Aminobenzoate → Dihydropteroate + H2O  (cytoplasm)
   Genes: HJ89_RS24335

4. dihydrofolate synthase (DHFS), EC 6.3.2.12
   ATP + Dihydropteroate + L-glutamate → ADP + 7,8-Dihydrofolate + H+ + phosphate  (cytoplasm)
   Genes: 1001730.3.1051_11_19.peg

5. dihydrofolate reductase (DHFOR2), EC 1.5.1.3
   7,8-Dihydrofolate + NADP+ ⇌ Folate + NADPH  (cytoplasm)
   Genes: HJ89_RS00185

6. Dihydrofolate Reductase (DHFR), EC 1.5.1.3
   7,8-Dihydrofolate + H+ + NADPH ⇌ NADP+ + 5,6,7,8-Tetrahydrofolate  (cytoplasm)
   Genes: 1001730.3.5188_12.peg

7. TetrahydrofolateL-glutamate gamma-ligase (ADP-forming) (FPGS_tm), EC 6.3.2.17
   ATP + L-glutamate + 5,6,7,8-Tetrahydrofolate → ADP + H+ + phosphate + Tetrahydrofolyl-[Glu](2)  (cytoplasm)
   Genes: 1001730.3.1051_11_19.peg

8. dihydropteroate synthase (FOLD3), EC 2.5.1.15
   2-Amino-4-hydroxy-6-hydroxymethyl-7,8-dihydropteridine diphosphate + 4-Aminobenzoate → Dihydropteroate + Diphosphate  (cytoplasm)
   Genes: 1001730.3.208.peg

9. Folylpolyglutamate Synthetase (10Fthf) (FPGS7), EC 6.3.2.17
   10-Formyltetrahydrofolate + ATP + 4 L-glutamate → 10-formyltetrahydrofolate-[Glu](5) + ADP + 3 H2O + H+ + phosphate  (cytoplasm)
   Genes: HJ89_RS20245 and HJ89_RS20245

10. alkaline phosphatase (Dihydroneopterin) (AKP1), EC 3.1.3.1
   7,8-dihydroneopterin 3-triphosphate(4-) + 3 H2O → Dihydroneopterin + 2 H+ + 3 phosphate  (cytoplasm)
   Genes: HJ89_RS04660

11. dihydroneopterin aldolase (DHNPA), EC 4.1.2.25
   Dihydroneopterin → 2-Amino-4-hydroxy-6-hydroxymethyl-7,8-dihydropteridine + glycolaldehyde  (cytoplasm)
   Genes: 1001730.3.209_7.peg

12. 2-amino-4-hydroxy-6-hydroxymethyldihydropteridine diphosphokinase (HPPK), EC 2.7.6.3
   2-Amino-4-hydroxy-6-hydroxymethyl-7,8-dihydropteridine + ATP → 2-Amino-4-hydroxy-6-hydroxymethyl-7,8-dihydropteridine diphosphate + AMP + H+  (cytoplasm)
   Genes: 1001730.3.210.peg

13. Meso-diaminopimelate D-dehydrogenase (DAPMDH), EC 1.4.1.16
   meso-2,6-Diaminoheptanedioate + H2O + NADP+ ⇌ H+ + L-2-Amino-6-oxopimelate + NADPH + Ammonium  (cytoplasm)
   Genes: 1001730.3.2117.peg or 1001730.3.862.peg

14. Dihydroneopterin triphosphate pyrophosphatase (DNTPPA), EC 3.6.1.-
   7,8-dihydroneopterin 3-triphosphate(4-) + H2O → Dihydroneopterin monophosphate + H+ + Diphosphate  (cytoplasm)

15. Dihydroneopterin monophosphate dephosphorylase (DNMPPA), EC 3.6.1.-
   Dihydroneopterin monophosphate + H2O → Dihydroneopterin + phosphate  (cytoplasm)

16. 5-Formethyltetrahydrofolate Cyclo-Ligase (FTHFCL), EC 6.3.3.2
   5-formyltetrahydrofolate(2-) + ATP → ADP + 5,10-Methenyltetrahydrofolate + phosphate  (cytoplasm)
   Genes: HJ89_RS15350

17. Methenyltetrahydrofolate Cyclohydrolase (MTHFC), EC 3.5.4.9
   H2O + 5,10-Methenyltetrahydrofolate ⇌ 10-Formyltetrahydrofolate + H+  (cytoplasm)
   Genes: HJ89_RS11155 and HJ89_RS11155

18. formyltetrahydrofolate deformylase (FTHFD), EC 3.5.1.10
   10-Formyltetrahydrofolate + H2O → Formate + H+ + 5,6,7,8-Tetrahydrofolate  (cytoplasm)
   Genes: HJ89_RS21775

19. Methylenetetrahydrofolate Dehydrogenase (NADP) (MTHFD), EC 1.5.1.5
   5,10-Methylenetetrahydrofolate + NADP+ ⇌ 5,10-Methenyltetrahydrofolate + NADPH  (cytoplasm)
   Genes: HJ89_RS11155 and HJ89_RS11155

20. methylenetetrahydrofolate reductase NADPH2 (METFR), EC 1.5.1.20
   5-Methyltetrahydrofolate + NADP+ ⇌ 2 H+ + 5,10-Methylenetetrahydrofolate + NADPH  (cytoplasm)
   Genes: HJ89_RS18725

21. GTP 7, 8-8, 9-Dihydrolase (r0120), EC 3.5.4.16
   GTP + H2O → Formamidopyrimidine nucleoside triphosphate  (cytoplasm)
   Genes: HJ89_RS24340

22. Formamidopyrimidine Nucleoside Triphosphate 7, 8-8, 9-Dihydrolase (r0775), EC 3.5.4.16
   Formamidopyrimidine nucleoside triphosphate + H2O → 2,5-Diaminopyrimidine nucleoside triphosphate + Formate + H+  (cytoplasm)
   Genes: HJ89_RS24340

23. GTP 7, 8-8, 9-Dihydrolase (r0777), EC 3.5.4.16
   2,5-Diaminopyrimidine nucleoside triphosphate → 2,5-Diamino-6-(5-triphosphoryl-3,4-trihydroxy-2-oxopentyl)- amino-4-oxopyrimidine  (cytoplasm)
   Genes: HJ89_RS24340

24. 2-Amino-4-Hydroxy-6- (Erythro-1, 2, 3-Trihydroxypropyl) Dihydropteridine Triphosphate 7, 8-8, 9-Dihydrolase (r0708), EC 3.5.4.16
   7,8-dihydroneopterin 3-triphosphate(4-) + H2O → 2,5-Diamino-6-(5-triphosphoryl-3,4-trihydroxy-2-oxopentyl)- amino-4-oxopyrimidine  (cytoplasm)
   Genes: HJ89_RS24340